One subsystem of Anaerotruncus_SEED_model (itsamit/BovineGut), a genome-scale metabolic model of an organism or community that the file does not name: 6 reactions and 6 genes.
The model file names no subsystems; reactions are grouped by the subsystem or pathway that their identifiers have in BiGG, VMH, KEGG or MetaCyc, so a group may be only a fragment of its pathway.

reaction | equation | compartment | EC | gene rule | PMID
ATP:D-fructose-1-phosphate 6-phosphotransferase | ATP + D-fructose-1-phosphate <-> ADP + H+ + D-fructose-1,6-bisphosphate | cytosol_0 | 2.7.1.56 | ((fig|6666666.1104744.peg.1149) and unknown gene) or fig|6666666.1104744.peg.1757 | -
D allulose 6 phosphate 3 epimerase | Allulose 6-phosphate <-> H+ + D-fructose-6-phosphate | cytosol_0 | 5.1.3.- | fig|6666666.1104744.peg.440 | -
ATP:6-deoxy-L-galactose 1-phosphotransferase | ATP + L-Fucose <-> ADP + H+ + L-Fucose 1-phosphate | cytosol_0 | 2.7.1.52 | fig|6666666.1104744.peg.1149 | -
D-Fructose 1-phosphate D-glyceraldehyde-3-phosphate-lyase | D-fructose-1-phosphate <-> Glycerone-phosphate + D-Glyceraldehyde | cytosol_0 | 4.1.2.13 | fig|6666666.1104744.peg.2822 | -
ATP:D-glyceraldehyde 3-phosphotransferase | ATP + D-Glyceraldehyde <-> ADP + H+ + Glyceraldehyde3-phosphate | cytosol_0 | 2.7.1.28 | fig|6666666.1104744.peg.797 | -
D-Mannose 6-phosphate 1,6-phosphomutase | D-mannose-6-phosphate <-> D-Mannose1-phosphate | cytosol_0 | 5.4.2.8 | fig|6666666.1104744.peg.3166 | -

Subsystem: Fructose and mannose metabolism